Reactions with no subsystem in an organism or community that the file does not name
Subsystem of SRR9220443.asm1 (Gibbons-Lab/2021_microbiome_course_data), a genome-scale metabolic model of an organism or community that the file does not name. It holds 46 reactions and 29 genes.

reaction | equation | compartment | EC | gene rule | PMID
AALDH: Aryl alcohol dehydrogenase | Nicotinamide adenine dinucleotide - reduced + Phenylacetaldehyde <=> Nicotinamide adenine dinucleotide + Phenylethyl alcohol | cytosol | - | k141_17_33 | -
ADPDS: Acetyl diaminopimelate deacetylase | N6 Acetyl LL 2 6 diaminoheptanedioate + H2O + H+ => LL-2,6-Diaminoheptanedioate + Acetate | cytosol | - | k141_16_20 | -
METB2: Metb1 (rev) | O Acetyl L homoserine + L-Cysteine <=> Acetate + L-Cystathionine + H+ | cytosol | - | k141_20_40 | -
AHMMPS2: Phosphomethylpyrimidine synthase | 5-amino-1-(5-phospho-D-ribosyl)imidazole + S-Adenosyl-L-methionine => 4-Amino-2-methyl-5-phosphomethylpyrimidine + Carbon monoxide + 5'-Deoxyadenosine + Formate + H+ + L-Methionine | cytosol | - | k141_20_339 | -
AHMMPDPT: 4-amino-5-hydroxymethyl-2-methylpyrimidine 5-phosphotransferase (ATP) | 4-Amino-2-methyl-5-phosphomethylpyrimidine + ATP => 2-Methyl-4-amino-5-hydroxymethylpyrimidine diphosphate + ADP + H+ | cytosol | - | - | -
Growth: Biomass reaction | 0.000223 10-Formyltetrahydrofolate + 0.513689 L-Alanine + 0.000223 S-Adenosyl-L-methionine + 0.295792 L-Arginine + 0.241055 L-Asparagine + 0.241055 L-Aspartate + 54.1248 ATP + 0.005205 Calcium + 0.005205 Chloride + 0.000576 Coenzyme A + 0.0001 Co2+ + 0.133508 CTP + 0.000709 Copper + 0.09158 L-Cysteine + 0.026166 DATP + 0.027017 DCTP + 0.027017 DGTP + 0.026166 DTTP + 0.000223 Flavin adenine dinucleotide oxidized + 0.006715 Fe2+ + 0.007808 Iron (Fe3+) + 0.26316 L-Glutamine + 0.26316 L-Glutamate + 0.612638 Glycine + 0.215096 GTP + 48.6015 H2O + 0.094738 L-Histidine + 0.290529 L-Isoleucine + 0.195193 Potassium + 0.450531 L-Leucine + 0.343161 L-Lysine + 0.153686 L-Methionine + 0.008675 Magnesium + 0.000223 5,10-Methylenetetrahydrofolate + 0.000691 Manganese + 0.0001 Menaquinol 8 + 0.001831 Nicotinamide adenine dinucleotide + 0.000447 Nicotinamide adenine dinucleotide phosphate + 0.185265 L-Phenylalanine + 0.221055 L-Proline + 0.000223 Pyridoxal 5'-phosphate + 0.000223 Riboflavin C17H20N4O6 + 0.215792 L-Serine + 0.004338 Sulfate + 0.000223 5,6,7,8-Tetrahydrofolate + 0.000223 Thiamine diphosphate + 0.253687 L-Threonine + 0.056843 L-Tryptophan + 0.137896 L-Tyrosine + 0.1 Undecaprenyl-diphospho-N-acetylmuramoyl-(N-acetylglucosamine)-L-ala-D-glu-meso-2,6-diaminopimeloyl-D-ala-D-ala + 0.144104 UTP + 0.423162 L-Valine + 0.000341 Zinc => 53.95 ADP + 53.95 H+ + 53.9457 Phosphate + 0.773903 Diphosphate | cytosol | - | - | -
AIRCra: Phosphoribosylaminoimidazole carboxylase | 5-amino-1-(5-phospho-D-ribosyl)imidazole + ATP + CO2 + H2O => 5-Carboxyamino-1-(5-phospho-D-ribosyl)imidazole + ADP + 2 H+ + Phosphate | cytosol | - | k141_20_52 | -
AIRCrb: Phosphoribosylaminoimidazole carboxymutase | 5-Carboxyamino-1-(5-phospho-D-ribosyl)imidazole => 5-amino-1-(5-phospho-D-ribosyl)imidazole-4-carboxylate | cytosol | - | k141_20_51 | -
ANSN: Anthranilate synthase (NH3) | Chorismate + Ammonia => Anthranilate + H2O + Pyruvate | cytosol | - | k141_17_113 and k141_19_47 | -
ACLSa_1: Pyruvate acetaldehydetransferase (decarboxylating) | 2 H+ + Pyruvate + Thiamine diphosphate => 2-(alpha-Hydroxyethyl)thiamine diphosphate + CO2 | cytosol | - | k141_24_277 and k141_24_278 | -
ACHBS2: 2-aceto-2-hydroxybutanoate synthase | 2-(alpha-Hydroxyethyl)thiamine diphosphate + 2-Oxobutanoate => (S)-2-Aceto-2-hydroxybutanoate + H+ + Thiamine diphosphate | cytosol | - | k141_24_277 and k141_24_278 | -
PDC | 2-(alpha-Hydroxyethyl)thiamine diphosphate <=> Acetaldehyde + Thiamine diphosphate | cytosol | - | - | -
ACLSb_1: Acetolactate synthase | 2-(alpha-Hydroxyethyl)thiamine diphosphate + Pyruvate => (S)-2-Acetolactate + H+ + Thiamine diphosphate | cytosol | - | k141_24_277 and k141_24_278 | -
ASNN_1: L-asparaginase | L-Asparagine + H2O => L-Aspartate + H+ + Ammonia | cytosol | - | k141_16_210 | -
CTPS1_2: CTP synthase (NH3) | ATP + Ammonia + UTP => ADP + CTP + H+ + Phosphate | cytosol | - | k141_20_274 | -
CYSLY3: Cysteine lyase (nadph) | L-Cysteine + H+ + Nicotinamide adenine dinucleotide phosphate - reduced => L-Alanine + Hydrogen sulfide + Nicotinamide adenine dinucleotide phosphate | cytosol | - | k141_20_279 | -
DHPPDA_2: Diaminohydroxyphosphoribosylaminopyrimidine deaminase | 2 5 Diamino 6 hydroxy 4 5 phosphoribosylamino pyrimidine + H2O => 5-Amino-6-(5'-phosphoribosylamino)uracil + Ammonia | cytosol | - | k141_24_67 | -
FGFT | N2-Formyl-N1-(5-phospho-D-ribosyl)glycinamide + 2 H+ + 5,6,7,8-Tetrahydrofolate => N1-(5-Phospho-D-ribosyl)glycinamide + H2O + 5,10-Methenyltetrahydrofolate | cytosol | - | k141_20_68 | -
FLDR: Flavodoxin reductase (NADPH) | Flavodoxin (oxidized) - obsolete + H+ + Nicotinamide adenine dinucleotide phosphate - reduced => Flavodoxin (reduced) - obsolete + Nicotinamide adenine dinucleotide phosphate | cytosol | 1.19.1.1 | - | -
GALM: Aldose 1 epimerase | D-Galactose <=> Alpha D galactose | cytosol | - | - | -
GALK2: Galactokinase | Alpha D galactose + ATP => ADP + Alpha-D-Galactose 1-phosphate + H+ | cytosol | - | k141_4_20 | -
GLNS_1: Glutamine synthetase | ATP + L-Glutamate + Ammonia => ADP + L-Glutamine + Phosphate | cytosol | - | k141_17_182 | -
GLUTRS_2: Glutamyl tRNA synthetase | ATP + L-Glutamate + TRNA (Glu) => AMP + L-Glutamyl-tRNA(Glu) + Diphosphate | cytosol | - | k141_24_318 | -
GOX: Glycine oxidase | Glycine + H2O + O2 => Glyoxylate + Hydrogen peroxide + H+ + Ammonia | cytosol | - | k141_24_424 | -
GRXR: Glutaredoxin reductase | Glutaredoxin (oxidized) + 2 Reduced glutathione => Glutaredoxin (reduced) + Oxidized glutathione | cytosol | 1.8.4.2 | - | -
H2CO3D2: Carboxylic acid dissociation | H+ + Bicarbonate <=> Carbonic acid | cytosol | - | none (spontaneous) | -
HISTDa_1: Histidinol dehydrogenase | L-Histidinol + Nicotinamide adenine dinucleotide => 2 H+ + L-Histidinal + Nicotinamide adenine dinucleotide - reduced | cytosol | - | k141_16_160 | -
HISTDb_1: Histidinal dehydrogenase | H2O + L-Histidinal + Nicotinamide adenine dinucleotide => H+ + L-Histidine + Nicotinamide adenine dinucleotide - reduced | cytosol | - | k141_16_160 | -
HMBS_1: Hydroxymethylbilane synthase | H2O + 4 Porphobilinogen => 4 H+ + Hydroxymethylbilane + 4 Ammonia | cytosol | - | - | -
MECDPDH3_syn: 2C-methyl-D-erythritol 2,4 cyclodiphosphate dehydratase (FRDX) | 2-C-methyl-D-erythritol 2,4-cyclodiphosphate + 2 Reduced ferredoxin + H+ => 2 Oxidized ferredoxin + 1-hydroxy-2-methyl-2-(E)-butenyl 4-diphosphate + H2O | cytosol | - | k141_16_195 | -
NADHPO: NADH peroxidase | Hydrogen peroxide + H+ + Nicotinamide adenine dinucleotide - reduced => 2 H2O + Nicotinamide adenine dinucleotide | cytosol | 1.11.1.1 | k141_10_31 or (k141_10_30 and k141_10_31) | -
PREN: Prenyl transferase | Farnesyl diphosphate + 4 Isopentenyl diphosphate => All-trans-Heptaprenyl diphosphate + 4 Diphosphate | cytosol | - | k141_16_49 | -
THRD_L_1: L-threonine deaminase | L-Threonine => 2-Oxobutanoate + H+ + Ammonia | cytosol | - | k141_13_4 | -
TRPS3_1: Tryptophan synthase | C'-(3-Indolyl)-glycerol 3-phosphate => Glyceraldehyde 3-phosphate + Indole | cytosol | - | k141_17_111 and k141_17_112 | -
TRPS2_1: Tryptophan synthase | Indole + L-Serine <=> H2O + L-Tryptophan | cytosol | - | k141_17_111 and k141_17_112 | -
araphe3: Aromatic amino acid aminotransferase phenylalanine | Indolepyruvate + L-Phenylalanine <=> Phenylpyruvate + L-Tryptophan | cytosol | - | k141_10_19 | -
araphe1: Aromatic amino acid aminotransferase phenylalanine | 4-Methyl-2-oxopentanoate + L-Phenylalanine <=> L-Leucine + Phenylpyruvate | cytosol | - | k141_10_19 | -
aratry1: Aromatic amino acid aminotransferase tryptophan | 4-Methyl-2-oxopentanoate + L-Tryptophan <=> Indolepyruvate + L-Leucine | cytosol | - | k141_10_19 | -
aratry2: Aromatic amino acid aminotransferase tryptophan | (S)-3-Methyl-2-oxopentanoate + L-Tryptophan <=> L-Isoleucine + Indolepyruvate | cytosol | - | k141_10_19 | -
araphe2: Aromatic amino acid aminotransferase phenylalanine | (S)-3-Methyl-2-oxopentanoate + L-Phenylalanine <=> L-Isoleucine + Phenylpyruvate | cytosol | - | k141_10_19 | -
aratyr2: Aromatic amino acid aminotransferase tyrosine | (S)-3-Methyl-2-oxopentanoate + L-Tyrosine <=> 3-(4-Hydroxyphenyl)pyruvate + L-Isoleucine | cytosol | - | k141_10_19 | -
aratyr1: Aromatic amino acid aminotransferase tyrosine | 4-Methyl-2-oxopentanoate + L-Tyrosine <=> 3-(4-Hydroxyphenyl)pyruvate + L-Leucine | cytosol | - | k141_10_19 | -
aratyr3: Aromatic amino acid aminotransferase tyrosine | Phenylpyruvate + L-Tyrosine <=> 3-(4-Hydroxyphenyl)pyruvate + L-Phenylalanine | cytosol | - | k141_10_19 | -
aratyr4: Aromatic amino acid aminotransferase tyrosine | Indolepyruvate + L-Tyrosine <=> 3-(4-Hydroxyphenyl)pyruvate + L-Tryptophan | cytosol | - | k141_10_19 | -
PHEOR: L-phenylalanine oxidoreductase (decarboxylating) | O2 + L-Phenylalanine => CO2 + H2O + 2 Phenylacetamide | cytosol | - | - | -
AMID2_1: Amidase | H2O + 2 Phenylacetamide => H+ + Ammonia + Phenylacetic acid | cytosol | - | k141_0_52 | -

Genes: k141_17_33, k141_24_277, k141_24_278, k141_16_20, k141_20_339, k141_20_52, k141_20_51, k141_0_52, k141_17_113, k141_19_47, k141_16_210, k141_20_274, k141_20_279, k141_24_67, k141_20_68, k141_4_20, k141_17_182, k141_24_318, k141_24_424, k141_16_160, k141_16_195, k141_20_40, k141_10_31, k141_10_30, k141_16_49, k141_13_4, k141_17_111, k141_17_112, k141_10_19